SRR9206183.asm1 (Gibbons-Lab/2021_microbiome_course_data): Reactions with no subsystem
Organism: an organism or community that the file does not name
45 reactions and 34 genes.

1. Aryl alcohol dehydrogenase
   NADH + Phenylacetaldehyde ⇌ NAD+ + Phenylethyl alcohol  (cytosol)
   Genes: k141_42_82

2. Phosphoadenylyl selenate reductase  thioredoxin
   3'-Phosphoadenylylselenate + Reduced thioredoxin → 2 H+ + Adenosine 3',5'-bisphosphate + Selenite + Oxidized thioredoxin  (cytosol)
   Genes: k141_111_45 or k141_150_130

3. Phosphomethylpyrimidine synthase
   5-amino-1-(5-phospho-D-ribosyl)imidazole + S-Adenosyl-L-methionine → 4-Amino-2-methyl-5-phosphomethylpyrimidine + Carbon monoxide + 5'-Deoxyadenosine + Formate + H+ + L-Methionine  (cytosol)
   Genes: k141_84_6

4. 4-amino-5-hydroxymethyl-2-methylpyrimidine 5-phosphotransferase (ATP)
   4-Amino-2-methyl-5-phosphomethylpyrimidine + ATP → 2-Methyl-4-amino-5-hydroxymethylpyrimidine diphosphate + ADP + H+  (cytosol)

5. Biomass reaction
   0.000223 10-Formyltetrahydrofolate + 0.513689 L-Alanine + 0.000223 S-Adenosyl-L-methionine + 0.295792 L-Arginine + 0.241055 L-Asparagine + 0.241055 L-Aspartate + 54.1248 ATP + 0.005205 Calcium + 0.005205 Chloride + 0.000576 CoA + 0.0001 Co2+ + 0.133508 CTP + 0.000709 Copper + 0.09158 L-Cysteine + 0.026166 DATP + 0.027017 DCTP + 0.027017 DGTP + 0.026166 DTTP + 0.000223 FAD + 0.006715 Fe2+ + 0.007808 Iron (Fe3+) + 0.26316 L-Glutamine + 0.26316 L-Glutamate + 0.612638 Glycine + 0.215096 GTP + 48.6015 H2O + 0.094738 L-Histidine + 0.290529 L-Isoleucine + 0.195193 Potassium + 0.450531 L-Leucine + 0.343161 L-Lysine + 0.153686 L-Methionine + 0.008675 Magnesium + 0.000223 5,10-Methylenetetrahydrofolate + 0.000691 Manganese + 0.0001 Menaquinol 8 + 0.001831 NAD+ + 0.000447 NADP+ + 0.185265 L-Phenylalanine + 0.221055 L-Proline + 0.000223 Pyridoxal 5'-phosphate + 0.000223 Riboflavin C17H20N4O6 + 0.215792 L-Serine + 0.004338 Sulfate + 0.000223 5,6,7,8-Tetrahydrofolate + 0.000223 Thiamine diphosphate + 0.253687 L-Threonine + 0.056843 L-Tryptophan + 0.137896 L-Tyrosine + 0.1 Undecaprenyl-diphospho-N-acetylmuramoyl-(N-acetylglucosamine)-L-ala-D-glu-meso-2,6-diaminopimeloyl-D-ala-D-ala + 0.144104 UTP + 0.423162 L-Valine + 0.000341 Zinc → 53.95 ADP + 53.95 H+ + 53.9457 Phosphate + 0.773903 Diphosphate  (cytosol)

6. Anthranilate synthase (NH3)
   Chorismate + Ammonia → Anthranilate + H2O + Pyruvate  (cytosol)
   Genes: k141_30_46 and k141_30_47

7. Pyruvate acetaldehydetransferase (decarboxylating)
   2 H+ + Pyruvate + Thiamine diphosphate → 2-(alpha-Hydroxyethyl)thiamine diphosphate + CO2  (cytosol)
   Genes: k141_153_243 and k141_34_42

8. 2-aceto-2-hydroxybutanoate synthase
   2-(alpha-Hydroxyethyl)thiamine diphosphate + 2-Oxobutanoate → (S)-2-Aceto-2-hydroxybutanoate + H+ + Thiamine diphosphate  (cytosol)
   Genes: k141_153_243 and k141_34_42

9. PDC
   2-(alpha-Hydroxyethyl)thiamine diphosphate ⇌ Acetaldehyde + Thiamine diphosphate  (cytosol)

10. Acetolactate synthase
   2-(alpha-Hydroxyethyl)thiamine diphosphate + Pyruvate → (S)-2-Acetolactate + H+ + Thiamine diphosphate  (cytosol)
   Genes: k141_153_243 and k141_34_42

11. L-alanine dehydrogenase
   2 H+ + NADH + Ammonia + Pyruvate → L-Alanine + H2O + NAD+  (cytosol)
   Genes: k141_132_43

12. L-aspartate oxidase (deaminating; oxaloacetate)
   L-Aspartate + H2O + O2 → Hydrogen peroxide + H+ + Ammonia + Oxaloacetate  (cytosol)
   Genes: k141_112_70

13. Catalase  periplasm
   2 Hydrogen peroxide → 2 H2O + O2  (periplasm)
   Genes: k141_153_11

14. CTP synthase (NH3)
   ATP + Ammonia + UTP → ADP + CTP + H+ + Phosphate  (cytosol)
   Genes: k141_87_66

15. FGFT
   N2-Formyl-N1-(5-phospho-D-ribosyl)glycinamide + 2 H+ + 5,6,7,8-Tetrahydrofolate → N1-(5-Phospho-D-ribosyl)glycinamide + H2O + 5,10-Methenyltetrahydrofolate  (cytosol)
   Genes: k141_109_55 or k141_84_63

16. Flavodoxin reductase (NADPH), EC 1.19.1.1
   Flavodoxin (oxidized) - obsolete + H+ + NADPH → Flavodoxin (reduced) - obsolete + NADP+  (cytosol)
   Genes: k141_30_31 or k141_63_31

17. Aldose 1 epimerase
   D-Galactose ⇌ Alpha D galactose  (cytosol)
   Genes: k141_90_14

18. Galactokinase
   Alpha D galactose + ATP → ADP + Alpha-D-Galactose 1-phosphate + H+  (cytosol)
   Genes: k141_90_12

19. Glutamine synthetase
   ATP + L-Glutamate + Ammonia → ADP + L-Glutamine + Phosphate  (cytosol)
   Genes: k141_72_447 or k141_87_7

20. Glutamyl tRNA synthetase
   ATP + L-Glutamate + TRNA (Glu) → AMP + L-Glutamyl-tRNA(Glu) + Diphosphate  (cytosol)
   Genes: k141_83_15

21. Histidinol dehydrogenase
   L-Histidinol + NAD+ → 2 H+ + L-Histidinal + NADH  (cytosol)
   Genes: k141_111_63

22. Histidinal dehydrogenase
   H2O + L-Histidinal + NAD+ → H+ + L-Histidine + NADH  (cytosol)
   Genes: k141_111_63

23. Hydroxymethylbilane synthase
   H2O + 4 Porphobilinogen → 4 H+ + Hydroxymethylbilane + 4 Ammonia  (cytosol)

24. 2C-methyl-D-erythritol 2,4 cyclodiphosphate dehydratase (FRDX)
   2-C-methyl-D-erythritol 2,4-cyclodiphosphate + 2 Reduced ferredoxin + H+ → 2 Oxidized ferredoxin + 1-hydroxy-2-methyl-2-(E)-butenyl 4-diphosphate + H2O  (cytosol)
   Genes: k141_29_2

25. NADH peroxidase, EC 1.11.1.1
   Hydrogen peroxide + H+ + NADH → 2 H2O + NAD+  (cytosol)
   Genes: k141_96_7 or (k141_114_52 and k141_114_53)

26. NADH oxidase, EC 1.6.3.1, 1.6.3.3
   H+ + NADH + O2 → Hydrogen peroxide + NAD+  (cytosol)
   Genes: k141_96_7

27. Naphthoate synthase a
   H+ + O-Succinylbenzoyl-CoA → 1,4-Dihydroxy-2-naphthoyl-CoA + H2O  (cytosol)
   Genes: k141_147_22

28. Naphthoate synthase b
   1,4-Dihydroxy-2-naphthoyl-CoA + H2O → CoA + 1,4-Dihydroxy-2-naphthoate + H+  (cytosol)

29. Pyrodoxine-5-phosphate synthase a
   NAD+ + O-Phospho-4-hydroxy-L-threonine → 2-Amino-3-oxo-4-phosphonooxybutyrate + H+ + NADH  (cytosol)
   Genes: k141_121_203

30. Pyrodoxine-5-phosphate synthase b
   2-Amino-3-oxo-4-phosphonooxybutyrate + H+ → 3-Amino-2-oxopropyl phosphate + CO2  (cytosol)

31. Pyrodoxine-5-phosphate synthase c
   3-Amino-2-oxopropyl phosphate + 1-deoxy-D-xylulose 5-phosphate ⇌ 2 H2O + H+ + Pyridoxine 5'-phosphate + Phosphate  (cytosol)
   Genes: k141_49_84

32. Prenyl transferase
   Farnesyl diphosphate + 4 Isopentenyl diphosphate → All-trans-Heptaprenyl diphosphate + 4 Diphosphate  (cytosol)
   Genes: k141_41_6

33. Tryptophan synthase
   C'-(3-Indolyl)-glycerol 3-phosphate → Glyceraldehyde 3-phosphate + Indole  (cytosol)
   Genes: k141_30_42 and k141_30_48

34. Tryptophan synthase
   Indole + L-Serine ⇌ H2O + L-Tryptophan  (cytosol)
   Genes: k141_30_42 and k141_30_48

35. Aromatic amino acid aminotransferase phenylalanine
   Indolepyruvate + L-Phenylalanine ⇌ Phenylpyruvate + L-Tryptophan  (cytosol)
   Genes: k141_57_11

36. Aromatic amino acid aminotransferase phenylalanine
   4-Methyl-2-oxopentanoate + L-Phenylalanine ⇌ L-Leucine + Phenylpyruvate  (cytosol)
   Genes: k141_57_11

37. Aromatic amino acid aminotransferase tryptophan
   4-Methyl-2-oxopentanoate + L-Tryptophan ⇌ Indolepyruvate + L-Leucine  (cytosol)
   Genes: k141_57_11

38. Aromatic amino acid aminotransferase tryptophan
   (S)-3-Methyl-2-oxopentanoate + L-Tryptophan ⇌ L-Isoleucine + Indolepyruvate  (cytosol)
   Genes: k141_57_11

39. Aromatic amino acid aminotransferase phenylalanine
   (S)-3-Methyl-2-oxopentanoate + L-Phenylalanine ⇌ L-Isoleucine + Phenylpyruvate  (cytosol)
   Genes: k141_57_11

40. Aromatic amino acid aminotransferase tyrosine
   (S)-3-Methyl-2-oxopentanoate + L-Tyrosine ⇌ 3-(4-Hydroxyphenyl)pyruvate + L-Isoleucine  (cytosol)
   Genes: k141_57_11

41. Aromatic amino acid aminotransferase tyrosine
   4-Methyl-2-oxopentanoate + L-Tyrosine ⇌ 3-(4-Hydroxyphenyl)pyruvate + L-Leucine  (cytosol)
   Genes: k141_57_11

42. Aromatic amino acid aminotransferase tyrosine
   Phenylpyruvate + L-Tyrosine ⇌ 3-(4-Hydroxyphenyl)pyruvate + L-Phenylalanine  (cytosol)
   Genes: k141_57_11

43. Aromatic amino acid aminotransferase tyrosine
   Indolepyruvate + L-Tyrosine ⇌ 3-(4-Hydroxyphenyl)pyruvate + L-Tryptophan  (cytosol)
   Genes: k141_57_11

44. Glycine oxidoreductase (NADH)
   Glyoxylate + 2 H+ + NADH + Ammonia → Glycine + H2O + NAD+  (cytosol)
   Genes: k141_132_43

45. Glycine oxidase
   Glycine + H2O + O2 → Glyoxylate + Hydrogen peroxide + H+ + Ammonia  (cytosol)
   Genes: k141_84_7